Anaplerotic Reactions in an organism or community that the file does not name
Subsystem of bg11-EX_photon_e:706.676-6_a_sunrise_30Context_Model (extrevaro/e-merlin), a genome-scale metabolic model of an organism or community that the file does not name. It holds 3 reactions and 3 genes.
The model file names no subsystems; reactions are grouped by the subsystem or pathway that their identifiers have in BiGG, VMH, KEGG or MetaCyc, so a group may be only a fragment of its pathway.

- Nicotinamide adenine dinucleotide phosphate + L-Malate -> Nicotinamide adenine dinucleotide phosphate - reduced + CO2 + Pyruvate in the cytosol. Malic enzyme (NADP) (EC 1.1.1.40), encoded by SGL_RS02305.
- H2O + Diphosphate -> H+ + 2 Phosphate in the cytosol. Inorganic diphosphatase (EC 3.6.1.1), encoded by SGL_RS11485.
- H2O + CO2 + Phosphoenolpyruvate -> H+ + Phosphate + Oxaloacetate in the cytosol. Phosphoenolpyruvate carboxylase (EC 4.1.1.31), encoded by SGL_RS11290.

Genes: SGL_RS02305, SGL_RS11485, SGL_RS11290